One subsystem of RPal_CGA009_base (Unsaif/metabolic_modelling_advancements), a genome-scale metabolic model of an organism or community that the file does not name: 3 reactions and 4 genes.
The model file names no subsystems; reactions are grouped by the subsystem or pathway that their identifiers have in BiGG, VMH, KEGG or MetaCyc, so a group may be only a fragment of its pathway.

1. D Fructose 1 phosphate D glyceraldehyde 3 phosphate lyase, EC 4.1.2.13
   D-Fructose 1-phosphate <=> Dihydroxyacetone phosphate + D-Glyceraldehyde  (cytosol)
   Genes: WP_011160174.1

2. Mannose 1 phosphate guanylyltransferase, EC 2.7.7.13
   GTP + H+ + D-Mannose 1-phosphate => GDP-D-mannose + Diphosphate  (cytosol)
   Genes: WP_011155647.1 or WP_011159455.1

3. D sorbitol dehydrogenase  D fructose producing, EC 1.1.1.15
   NAD+ + D-Sorbitol => D-Fructose + H+ + NADH  (cytosol)
   Genes: WP_011157573.1

Genes: WP_011160174.1, WP_011155647.1, WP_011159455.1, WP_011157573.1

Subsystem: Fructose and mannose metabolism